# Cardiolipin Biosynthesis CL(14:0/15:0/18:0/23:0) (SMP0273807)

Organism: Mus musculus
Category: Metabolite Pathway / Metabolic

## Description
Cardiolipin (CL) is an important component of the inner mitochondrial membrane where it constitutes about 20% of the total lipid composition. It is essential for the optimal function of numerous enzymes that are involved in mitochondrial energy metabolism (Wikipedia). Cardiolipin biosynthesis occurs mainly in the mitochondria, but there also exists an alternative synthesis route for CDP-diacylglycerol that takes place in the endoplasmic reticulum. This second route may supplement this pathway. All membrane-localized enzymes are coloured dark green in the image. First, dihydroxyacetone phosphate (or glycerone phosphate) from glycolysis is used by the cytosolic enzyme glycerol-3-phosphate dehydrogenase [NAD(+)] to synthesize sn-glycerol 3-phosphate. Second, the mitochondrial outer membrane enzyme glycerol-3-phosphate acyltransferase esterifies an acyl-group to the sn-1 position of sn-glycerol 3-phosphate to form 1-acyl-sn-glycerol 3-phosphate (lysophosphatidic acid or LPA). Third, the enzyme 1-acyl-sn-glycerol-3-phosphate acyltransferase converts LPA into phosphatidic acid (PA or 1,2-diacyl-sn-glycerol 3-phosphate) by esterifying an acyl-group to the sn-2 position of the glycerol backbone. PA is then transferred to the inner mitochondrial membrane to continue cardiolipin synthesis. Fourth, magnesium-dependent phosphatidate cytidylyltransferase catalyzes the conversion of PA into CDP-diacylglycerol. Fifth, CDP-diacylglycerol--glycerol-3-phosphate 3-phosphatidyltransferase synthesizes phosphatidylglycerophosphate (PGP). Sixth, phosphatidylglycerophosphatase and protein-tyrosine phosphatase dephosphorylates PGP to form phosphatidylglycerol (PG). Last, cardiolipin synthase catalyzes the synthesis of cardiolipin by transferring a phosphatidyl group from a second CDP-diacylglycerol to PG. It requires a divalent metal cation cofactor.

## References
PMID 3027100, PMID 3755721, PMID 3015943, PMID 1721057, PMID 16682971, PMID 16141072